Exchange and demand reactions in Veillonella parvula (metagenomic species pangenome msp_0313)
Subsystem of Gut microbiome atlas model msp_0313, a genome-scale metabolic model of Veillonella parvula (metagenomic species pangenome msp_0313). It holds 141 reactions.

Boundary reactions, boundary, both ways: Cl-; Cu2+; Mg; Ca2+; H2O; Fe2+; fe3; L-Alanine; L-Arginine; L-Asparagine; L-Aspartate; L-Cysteine; L-Glutamate; L-Glutamine; L-Histidine; L-Isoleucine; L-Leucine; L-Lysine; L-Methionine; L-Phenylalanine; L-Threonine; L-Tryptophan; L-Tyrosine; L-Valine; Glycine; L-Proline; Mn2+; Co2+; Folate; H+; Zn2+; L-Serine.

Boundary reactions, boundary, enters the system: Sulfate; Phosphate; D-Glucose; Adenosine; AMP; Deoxyadenosine; Deoxycytidine; D-Ribose; Heme; HYXN; Inosine; LACT; L-Arabinose; Maltose; Niacin; Pyridoxal; Riboflavin; Sucrose; Thymidine; Thyminose; Uracil; Uridine; Nitrate; PAN; D-Fructose; D-Mannose; beta D-Galactose; Starch; Melibiose.

Boundary reactions, boundary, leaves the system: NH3; Biomass; Butyrate; D-Lactate; Ethanol; Formate; L-Lactate; Propionate; CO2; Acetate; Succinate; (S,S)-2,3-Butanediol; BDOH; H2S; Acetaldehyde; Choline; Acetoacetate; Formaldehyde; Fumarate; indol; Isovaleric acid.

Boundary reactions, boundary, closed by default: Nitrite; O2; Amylotriose; BIOT; Cytidine; Cytosine; D-Alanine; Deoxyguanosine; Deoxyinosine; Deoxyuridine; D-Serine; GLUM; Glycerol; GSH; Guanine; Homocysteine; L-Inositol; Ornithine; PPi; XAN; 5'-Deoxyadenosine; Calomide; Cbl; Citrate; Cys-Gly; Dulcose; Glycolaldehyde; Maltohexaose; Methanol; N-Acetyl-D-glucosamine; PM; Putrescine; Sorbitol; Spermidine; Taurine; Thiamin; Oxidized glutathione; Adenine; Nicotinamide; 4-Hydroxybenzoate; D-Glutamate; N-Acetyl-D-mannosamine; Siroheme; Pimelate; Selenate; Menaquinone 7; 2-Demethylmenaquinone 8; Menaquinone 8; Ubiquinone-8; ABEE; Nicotinamide ribonucleotide; 1,2-Diacyl-sn-glycerol dioctadecanoyl; D-Mannitol; L-Fucose; Arabinan; Amylose; Melitose; H2O2; Sulfite.